Aminobenzoate degradation in Salmonella enterica subsp enterica serovar Agona str 28 O 08
Subsystem of AGORA2 Salmonella enterica subsp enterica serovar Agona str 28 O 08, a genome-scale metabolic model of Salmonella enterica subsp enterica serovar Agona str 28 O 08, version 2.01. It holds 9 reactions and 11 genes.

reaction | equation | compartment | EC | gene rule | PMID
4 hydroxybenzoate carboxy lyase phenol forming | 4-hydroxybenzoate + H+ <-> CO2 + Phenol | cytosol | - | SA28_RS15235 | -
Aryl dialkyl phosphate hydrolase | Aryl dialkyl phosphate + H2O <-> Dialkyl phosphate + H+ + Phenol | cytosol | - | WP_001079739.1 or SA28_RS24045 | -
4-Nitrophenyl phosphate phosphohydrolase | 4-nitrophenyl phosphate(2-) + H2O -> H+ + phosphate + 4-Hydroxynitrobenzene, p-Nitrophenol | cytosol | 3.1.3.1, 3.1.3.2, 3.1.3.41 | WP_000985574.1 or WP_000217910.1 | -
ATP:anthranilate N-adenylyltransferase | anthranilate + ATP <-> N-Adenylylanthranilate + Diphosphate | cytosol | - | SA28_RS26795 | -
4-aminobenzoate,NADPH:oxygen oxidoreductase (1-hydroxylating, decarboxylating) | 4-Aminobenzoate + 2 H+ + NADPH + O2 -> 4-Aminophenol + CO2 + H2O + NADP+ | cytosol | - | SA28_RS15635 | -
4-aminobenzoate,NADH:oxygen oxidoreductase (1-hydroxylating, decarboxylating) | 4-Aminobenzoate + 2 H+ + NADH + O2 -> 4-Aminophenol + CO2 + H2O + NAD+ | cytosol | - | SA28_RS15635 | -
Acylamide aminohydrolase | Benzamide + H2O -> benzoate + Ammonium | cytosol | 3.5.1.4 | SA28_RS20400 | -
Dihydrophloroglucinol hydrolase | Dihydrophloroglucinol + H2O <-> 3-Hydroxy-5-oxohexanoate + H+ | cytosol | - | WP_001098923.1 or SA28_RS17210 | -
Mandelonitrile benzaldehyde-lyase | Benzaldehyde cyanohydrin <-> Benzaldehyde + hydrogen cyanide | cytosol | - | WP_001186148.1 | -